# Nicotinate and nicotinamide metabolism - Burkholderia pseudomallei MSHR146
KEGG pathway bpsu00760
Organism: Burkholderia pseudomallei MSHR146 (Prokaryotes > Bacteria > Betaproteobacteria > Burkholderia)
The steps and any description are KEGG's general ones. This genome's genes are matched to them by orthology.
Class: Metabolism > Metabolism of cofactors and vitamins

[NAD biosynthesis, aspartate => quinolinate => NAD (module M00115, complete in this genome)]
1. L-Aspartate => Iminoaspartate. L-Aspartate + Oxygen <=> Iminoaspartate + Hydrogen peroxide (R00481, EC 1.4.3.16). Catalysed by L-aspartate oxidase: nadB (BBN_2655). Alternatively: L-Aspartate + NAD+ <=> Iminoaspartate + NADH + H+ (R07410, EC 1.4.1.21). Catalysed by aspartate dehydrogenase: BBN_4362. Alternatively: L-Aspartate + NADP+ <=> Iminoaspartate + NADPH + H+ (R07407, EC 1.4.1.21). Catalysed by aspartate dehydrogenase: BBN_4362.
2. Iminoaspartate => Quinolinate. Quinolinate + 2 H2O + Orthophosphate <=> Iminoaspartate + Glycerone phosphate (R04292, EC 2.5.1.72). Catalysed by quinolinate synthase: nadA (BBN_2657).
3. Quinolinate => Nicotinate D-ribonucleotide. Nicotinate D-ribonucleotide + Diphosphate + CO2 <=> Quinolinate + 5-Phospho-alpha-D-ribose 1-diphosphate (R03348, EC 2.4.2.19). Catalysed by nicotinate-nucleotide pyrophosphorylase (carboxylating): nadC (BBN_2656).
4. Nicotinate D-ribonucleotide <=> Deamino-NAD+. ATP + Nicotinate D-ribonucleotide <=> Diphosphate + Deamino-NAD+ (R03005, EC 2.7.7.18). Catalysed by nicotinate-nucleotide adenylyltransferase: BBN_2425.
5. Deamino-NAD+ => NAD+. ATP + Deamino-NAD+ + Ammonia <=> AMP + Diphosphate + NAD+ (R00189, EC 6.3.1.5). Catalysed by NAD+ synthase: nadE (BBN_4928). Alternatively: ATP + Deamino-NAD+ + L-Glutamine + H2O <=> AMP + Diphosphate + NAD+ + L-Glutamate (R00257, EC 6.3.5.1). Catalysed by NAD+ synthase (glutamine-hydrolysing): nadE (BBN_2546).

[Further reactions]
  Succinate semialdehyde => Succinate. Succinate semialdehyde + NAD+ + H2O <=> Succinate + NADH + H+ (R00713, EC 1.2.1.16). Catalysed by succinate-semialdehyde dehydrogenase / glutarate-semialdehyde dehydrogenase: gabD (BBN_1657), gabD (BBN_3668).
  Succinate semialdehyde => Succinate. Succinate semialdehyde + NADP+ + H2O <=> Succinate + NADPH + H+ (R00714, EC 1.2.1.16, 1.2.1.79). Catalysed by succinate-semialdehyde dehydrogenase / glutarate-semialdehyde dehydrogenase: gabD.
  Nicotinate D-ribonucleotide <=> Nicotinate. Nicotinate D-ribonucleotide + Diphosphate + ADP + Orthophosphate <=> Nicotinate + 5-Phospho-alpha-D-ribose 1-diphosphate + ATP + H2O + H+ (R01724, EC 6.3.4.21). Catalysed by nicotinate phosphoribosyltransferase: pncB (BBN_972), BBN_2834.
  Nicotinate D-ribonucleotide => Nicotinate D-ribonucleoside. Nicotinate D-ribonucleotide + H2O <=> Nicotinate D-ribonucleoside + Orthophosphate (R03346, EC 3.1.3.5). Catalysed by 5'/3'-nucleotidase: surE (BBN_1496).
  Nicotinamide => Nicotinate. Nicotinamide + H2O <=> Nicotinate + Ammonia (R01268, EC 3.5.1.19). Catalysed by nicotinamidase/pyrazinamidase: BBN_1418.
  Nicotinamide D-ribonucleotide <=> NAD+. ATP + Nicotinamide D-ribonucleotide <=> Diphosphate + NAD+ (R00137, EC 2.7.7.18). Catalysed by nicotinate-nucleotide adenylyltransferase: BBN_2425.
  NAD+ => NADP+. ATP + NAD+ <=> ADP + NADP+ (R00104, EC 2.7.1.23). Catalysed by NAD+ kinase: BBN_604.
  NAD+ <=> NADP+. NADPH + NAD+ + H+ <=> NADP+ + NADH + H+ (R13176, EC 7.1.1.1). Catalysed by proton-translocating NAD(P)+ transhydrogenase subunit alpha: BBN_548, BBN_549; proton-translocating NAD(P)+ transhydrogenase subunit beta: BBN_550.
  Nicotinamide D-ribonucleotide => Nicotinate D-ribonucleotide. Nicotinamide D-ribonucleotide + H2O <=> Nicotinate D-ribonucleotide + Ammonia (R02322, EC 3.5.1.42). Catalysed by nicotinamide-nucleotide amidase: BBN_471.
  Nicotinamide D-ribonucleotide => Nicotinamide-beta-riboside. Nicotinamide D-ribonucleotide + H2O <=> Nicotinamide-beta-riboside + Orthophosphate (R02323, EC 3.1.3.5). Catalysed by 5'/3'-nucleotidase: surE.

[Modules complete in this genome]
  NAD biosynthesis, aspartate => quinolinate => NAD (M00115)
